154046.226 (emmamglass/ProbioticsAndWomensHealth): Exchange and demand reactions
Organism: Hungatella hathewayi
50 reactions.

Boundary reactions, extracellular, both ways: Citrulline; Pyridoxol; L-Leucine; L-Proline; L-Valine; Malonate; Tetrathionate; Nicotinamide; Folate; Na+; Thiamin; Riboflavin; L-Alanine; BIOT; Citrate; Choline; Mg; Oxaloacetate; L-Tryptophan; Mn2+; Fe2+; Phosphate; K+; Cl-; Adenosine; L-Phenylalanine; Ca2+; Deoxycytidine; L-Methionine; Co2+; L-Tyrosine; PAN; H2O; H+; methymenaquinol 7; Sulfite; L-Arginine; L-Asparagine; L-Aspartate; L-Cysteine; L-Glutamine; L-Glutamate; Glycine; L-Histidine; L-Isoleucine; L-Lysine; L-Serine; L-Threonine; D-Glucose.
Boundary reactions, cytosol, leaves the system: Biomass.